One subsystem of iMM_madrid (HelikarLab/COMO), a genome-scale metabolic model of Mus musculus: 2652 reactions and 291 genes (part 7 of 15).

reaction | equation | compartment | EC | gene rule | PMID
Y+LAT2 Utilized transport | Sodium [extracellular space] + L-Methionine [extracellular space] + L-Phenylalanine [cytosol] → Sodium [cytosol] + L-Methionine [cytosol] + L-Phenylalanine [extracellular space] | several | - | Slc7a6 | -
Y+LAT2 Utilized transport | Sodium [extracellular space] + L-Methionine [cytosol] + L-Proline [extracellular space] → Sodium [cytosol] + L-Methionine [extracellular space] + L-Proline [cytosol] | several | - | Slc7a6 | -
Y+LAT2 Utilized transport | Sodium [extracellular space] + L-Tyrosine [cytosol] + L-Methionine [extracellular space] → Sodium [cytosol] + L-Methionine [cytosol] + L-Tyrosine [extracellular space] | several | - | Slc7a6 | -
Y+LAT2 Utilized transport | Sodium [extracellular space] + L-Methionine [cytosol] + L-Valine [extracellular space] → Sodium [cytosol] + L-Methionine [extracellular space] + L-Valine [cytosol] | several | - | Slc7a6 | -
Y+LAT2 Utilized transport | Sodium [extracellular space] + L-Methionine [extracellular space] + L-Proline [cytosol] → Sodium [cytosol] + L-Methionine [cytosol] + L-Proline [extracellular space] | several | - | Slc7a6 | -
Y+LAT2 Utilized transport | Sodium [extracellular space] + L-Threonine [extracellular space] + L-Methionine [cytosol] → Sodium [cytosol] + L-Threonine [cytosol] + L-Methionine [extracellular space] | several | - | Slc7a6 | -
Y+LAT2 Utilized transport | Sodium [extracellular space] + L-Methionine [extracellular space] + L-Valine [cytosol] → Sodium [cytosol] + L-Methionine [cytosol] + L-Valine [extracellular space] | several | - | Slc7a6 | -
Amino Acid-Polyamine-Organocation (APC) TCDB:2.A.3.8.15 | L-Methionine [cytosol] + Ornithine [extracellular space] → Ornithine [cytosol] + L-Methionine [extracellular space] | several | - | Slc7a9 | -
Y+LAT2 Utilized transport | Sodium [extracellular space] + L-Threonine [cytosol] + L-Methionine [extracellular space] → Sodium [cytosol] + L-Threonine [extracellular space] + L-Methionine [cytosol] | several | - | Slc7a6 | -
L-serine/L-threonine Na-dependent exchange (Thr-L in) | Sodium [extracellular space] + L-Serine [cytosol] + L-Threonine [extracellular space] → Sodium [cytosol] + L-Serine [extracellular space] + L-Threonine [cytosol] | several | - | Slc1a4 or Slc1a5 | -
L-serine via sodium symport | Sodium [extracellular space] + L-Serine [extracellular space] → Sodium [cytosol] + L-Serine [cytosol] | several | - | Slc38a1 or Slc6a14 or Slc38a2 or Slc38a4 or (Slc6a19 and Cltrn) or (Slc6a19 and Ace2) | -
L-cystine/glycine exchanger (cystine in) | L-Serine [cytosol] + L-Cystine [extracellular space] → L-Serine [extracellular space] + L-Cystine [cytosol] | several | - | Slc3a1 and Slc7a9 | -
L-serine/L-threonine Na-dependent exchange (Ser-L in) | Sodium [extracellular space] + L-Serine [extracellular space] + L-Threonine [cytosol] → Sodium [cytosol] + L-Serine [cytosol] + L-Threonine [extracellular space] | several | - | Slc1a4 or Slc1a5 | -
Serine transport (Na, H coupled) | H+ [cytosol] + 2 Sodium [extracellular space] + L-Serine [extracellular space] ⇌ H+ [extracellular space] + 2 Sodium [cytosol] + L-Serine [cytosol] | several | - | Slc38a5 | -
Amino Acid-Polyamine-Organocation (APC) TCDB:2.A.3.8.1 | L-Serine [extracellular space] + L-Tryptophan [cytosol] ⇌ L-Serine [cytosol] + L-Tryptophan [extracellular space] | several | - | Slc7a5 | -
Amino Acid-Polyamine-Organocation (APC) TCDB:2.A.3.8.1 | L-Serine [extracellular space] + L-Tyrosine [cytosol] ⇌ L-Serine [cytosol] + L-Tyrosine [extracellular space] | several | - | Slc7a5 | -
Amino Acid-Polyamine-Organocation (APC) TCDB:2.A.3.8.1 | L-Serine [extracellular space] + L-Valine [cytosol] ⇌ L-Serine [cytosol] + L-Valine [extracellular space] | several | - | Slc7a5 | -
Amino Acid-Polyamine-Organocation (APC) TCDB:2.A.3.8.1 | L-Serine [extracellular space] + L-Threonine [cytosol] ⇌ L-Serine [cytosol] + L-Threonine [extracellular space] | several | - | Slc7a5 | -
Y+LAT2 Utilized transport | Sodium [extracellular space] + L-Serine [cytosol] + L-Tryptophan [extracellular space] → Sodium [cytosol] + L-Serine [extracellular space] + L-Tryptophan [cytosol] | several | - | Slc7a6 | -
Y+LAT2 Utilized transport | Sodium [extracellular space] + L-Serine [extracellular space] + L-Tryptophan [cytosol] → Sodium [cytosol] + L-Serine [cytosol] + L-Tryptophan [extracellular space] | several | - | Slc7a6 | -
Y+LAT2 Utilized transport | Sodium [extracellular space] + L-Serine [cytosol] + L-Phenylalanine [extracellular space] → Sodium [cytosol] + L-Serine [extracellular space] + L-Phenylalanine [cytosol] | several | - | Slc7a6 | -
Amino Acid-Polyamine-Organocation (APC) TCDB:2.A.3.8.1 | L-Phenylalanine [cytosol] + L-Tryptophan [extracellular space] ⇌ L-Tryptophan [cytosol] + L-Phenylalanine [extracellular space] | several | - | Slc7a5 | -
Transport of L-Tyrosine into the cell and efflux of L-Phenylalanine out of the cell by LAT2 on the basolateral surfaces of kidney and intestine and Amino Acid-Polyamine-Organocation (APC) TCDB:2.A.3.8.1 | L-Phenylalanine [cytosol] + L-Tyrosine [extracellular space] ⇌ L-Tyrosine [cytosol] + L-Phenylalanine [extracellular space] | several | - | Slc7a8 | -
Amino Acid-Polyamine-Organocation (APC) TCDB:2.A.3.8.1 | L-Phenylalanine [extracellular space] + L-Proline [cytosol] ⇌ L-Phenylalanine [cytosol] + L-Proline [extracellular space] | several | - | Slc7a5 | -
Transport of L-Valine into the cell and efflux of L-Phenylalanine out of the cell by LAT2 on the basolateral surfaces of kidney and intestine and Amino Acid-Polyamine-Organocation (APC) TCDB:2.A.3.8.1 | L-Phenylalanine [cytosol] + L-Valine [extracellular space] ⇌ L-Phenylalanine [extracellular space] + L-Valine [cytosol] | several | - | Slc7a8 | -
Transport of L-Threonine into the cell and efflux of L-Phenylalanine out of the cell by LAT2 on the basolateral surfaces of kidney and intestine and Amino Acid-Polyamine-Organocation (APC) TCDB:2.A.3.8.1 | L-Threonine [extracellular space] + L-Phenylalanine [cytosol] ⇌ L-Threonine [cytosol] + L-Phenylalanine [extracellular space] | several | - | Slc7a8 | -
Y+LAT2 Utilized transport | Sodium [extracellular space] + L-Tryptophan [cytosol] + L-Phenylalanine [extracellular space] → Sodium [cytosol] + L-Phenylalanine [cytosol] + L-Tryptophan [extracellular space] | several | - | Slc7a6 | -
Y+LAT2 Utilized transport | Sodium [extracellular space] + L-Serine [extracellular space] + L-Phenylalanine [cytosol] → Sodium [cytosol] + L-Serine [cytosol] + L-Phenylalanine [extracellular space] | several | - | Slc7a6 | -
Y+LAT2 Utilized transport | Sodium [extracellular space] + L-Tyrosine [cytosol] + L-Phenylalanine [extracellular space] → Sodium [cytosol] + L-Phenylalanine [cytosol] + L-Tyrosine [extracellular space] | several | - | Slc7a6 | -
Y+LAT2 Utilized transport | Sodium [extracellular space] + L-Phenylalanine [cytosol] + L-Tryptophan [extracellular space] → Sodium [cytosol] + L-Tryptophan [cytosol] + L-Phenylalanine [extracellular space] | several | - | Slc7a6 | -
Y+LAT2 Utilized transport | Sodium [extracellular space] + L-Phenylalanine [extracellular space] + L-Proline [cytosol] → Sodium [cytosol] + L-Phenylalanine [cytosol] + L-Proline [extracellular space] | several | - | Slc7a6 | -
Y+LAT2 Utilized transport | Sodium [extracellular space] + L-Phenylalanine [cytosol] + L-Tyrosine [extracellular space] → Sodium [cytosol] + L-Tyrosine [cytosol] + L-Phenylalanine [extracellular space] | several | - | Slc7a6 | -
Y+LAT2 Utilized transport | Sodium [extracellular space] + L-Phenylalanine [extracellular space] + L-Valine [cytosol] → Sodium [cytosol] + L-Phenylalanine [cytosol] + L-Valine [extracellular space] | several | - | Slc7a6 | -
Y+LAT2 Utilized transport | Sodium [extracellular space] + L-Phenylalanine [cytosol] + L-Proline [extracellular space] → Sodium [cytosol] + L-Phenylalanine [extracellular space] + L-Proline [cytosol] | several | - | Slc7a6 | -
Y+LAT2 Utilized transport | Sodium [extracellular space] + L-Threonine [cytosol] + L-Phenylalanine [extracellular space] → Sodium [cytosol] + L-Threonine [extracellular space] + L-Phenylalanine [cytosol] | several | - | Slc7a6 | -
Y+LAT2 Utilized transport | Sodium [extracellular space] + L-Phenylalanine [cytosol] + L-Valine [extracellular space] → Sodium [cytosol] + L-Phenylalanine [extracellular space] + L-Valine [cytosol] | several | - | Slc7a6 | -
Y+LAT2 Utilized transport | Sodium [extracellular space] + Ornithine [cytosol] + L-Phenylalanine [extracellular space] → Sodium [cytosol] + Ornithine [extracellular space] + L-Phenylalanine [cytosol] | several | - | Slc7a6 | -
Ornithine transport via diffusion | Ornithine [extracellular space] → Ornithine [cytosol] | several | - | Slc7a2 or Slc7a1 or Slc7a3 | -
Y+LAT2 Utilized transport | Sodium [extracellular space] + Ornithine [cytosol] + L-Serine [extracellular space] → Sodium [cytosol] + L-Serine [cytosol] + Ornithine [extracellular space] | several | - | Slc7a6 | -
Amino Acid-Polyamine-Organocation (APC) TCDB:2.A.3.8.15 | L-Serine [cytosol] + Ornithine [extracellular space] → Ornithine [cytosol] + L-Serine [extracellular space] | several | - | Slc7a9 | -
Y+LAT2 Utilized transport | Sodium [extracellular space] + Ornithine [cytosol] + L-Methionine [extracellular space] → Sodium [cytosol] + L-Methionine [cytosol] + Ornithine [extracellular space] | several | - | Slc7a6 | -
Amino Acid-Polyamine-Organocation (APC) TCDB:2.A.3.8.15 | L-Tryptophan [cytosol] + Ornithine [extracellular space] → Ornithine [cytosol] + L-Tryptophan [extracellular space] | several | - | Slc7a9 | -
Y+LAT2 Utilized transport | Sodium [extracellular space] + Ornithine [cytosol] + L-Tryptophan [extracellular space] → Sodium [cytosol] + L-Tryptophan [cytosol] + Ornithine [extracellular space] | several | - | Slc7a6 | -
Amino Acid-Polyamine-Organocation (APC) TCDB:2.A.3.8.15 | Ornithine [extracellular space] + L-Phenylalanine [cytosol] → Ornithine [cytosol] + L-Phenylalanine [extracellular space] | several | - | Slc7a9 | -
Y+LAT2 Utilized transport | Sodium [extracellular space] + Ornithine [cytosol] + L-Tyrosine [extracellular space] → Sodium [cytosol] + L-Tyrosine [cytosol] + Ornithine [extracellular space] | several | - | Slc7a6 | -
Amino Acid-Polyamine-Organocation (APC) TCDB:2.A.3.8.15 | L-Tyrosine [cytosol] + Ornithine [extracellular space] → Ornithine [cytosol] + L-Tyrosine [extracellular space] | several | - | Slc7a9 | -
Y+LAT2 Utilized transport | Sodium [extracellular space] + Ornithine [cytosol] + L-Proline [extracellular space] → Sodium [cytosol] + Ornithine [extracellular space] + L-Proline [cytosol] | several | - | Slc7a6 | -
Amino Acid-Polyamine-Organocation (APC) TCDB:2.A.3.8.15 | Ornithine [extracellular space] + L-Proline [cytosol] → Ornithine [cytosol] + L-Proline [extracellular space] | several | - | Slc7a9 | -
Y+LAT2 Utilized transport | Sodium [extracellular space] + Ornithine [cytosol] + L-Valine [extracellular space] → Sodium [cytosol] + Ornithine [extracellular space] + L-Valine [cytosol] | several | - | Slc7a6 | -
Amino Acid-Polyamine-Organocation (APC) TCDB:2.A.3.8.15 | Ornithine [extracellular space] + L-Valine [cytosol] → Ornithine [cytosol] + L-Valine [extracellular space] | several | - | Slc7a9 | -
Y+LAT2 Utilized transport | Sodium [extracellular space] + Ornithine [cytosol] + L-Threonine [extracellular space] → Sodium [cytosol] + L-Threonine [cytosol] + Ornithine [extracellular space] | several | - | Slc7a6 | -
Amino Acid-Polyamine-Organocation (APC) TCDB:2.A.3.8.15 | L-Threonine [cytosol] + Ornithine [extracellular space] → Ornithine [cytosol] + L-Threonine [extracellular space] | several | - | Slc7a9 | -
L-threonine  via sodium symport | Sodium [extracellular space] + L-Threonine [extracellular space] → Sodium [cytosol] + L-Threonine [cytosol] | several | - | Slc6a14 or Slc38a1 or Slc38a2 or (Slc6a19 and Cltrn) or (Slc6a19 and Ace2) | -
Amino Acid-Polyamine-Organocation (APC) TCDB:2.A.3.8.1 | L-Threonine [cytosol] + L-Tryptophan [extracellular space] ⇌ L-Threonine [extracellular space] + L-Tryptophan [cytosol] | several | - | Slc7a5 | -
Amino Acid-Polyamine-Organocation (APC) TCDB:2.A.3.8.1 | L-Threonine [cytosol] + L-Tyrosine [extracellular space] ⇌ L-Threonine [extracellular space] + L-Tyrosine [cytosol] | several | - | Slc7a5 | -
Amino Acid-Polyamine-Organocation (APC) TCDB:2.A.3.8.1 | L-Threonine [cytosol] + L-Proline [extracellular space] ⇌ L-Threonine [extracellular space] + L-Proline [cytosol] | several | - | Slc7a5 | -
Amino Acid-Polyamine-Organocation (APC) TCDB:2.A.3.8.1 | L-Proline [cytosol] + L-Tryptophan [extracellular space] ⇌ L-Tryptophan [cytosol] + L-Proline [extracellular space] | several | - | Slc7a5 | -
Amino Acid-Polyamine-Organocation (APC) TCDB:2.A.3.8.1 | L-Proline [cytosol] + L-Tyrosine [extracellular space] ⇌ L-Tyrosine [cytosol] + L-Proline [extracellular space] | several | - | Slc7a5 | -
Amino Acid-Polyamine-Organocation (APC) TCDB:2.A.3.8.1 | L-Proline [extracellular space] + L-Valine [cytosol] ⇌ L-Proline [cytosol] + L-Valine [extracellular space] | several | - | Slc7a5 | -
Y+LAT2 Utilized transport | Sodium [extracellular space] + L-Serine [extracellular space] + L-Proline [cytosol] → Sodium [cytosol] + L-Serine [cytosol] + L-Proline [extracellular space] | several | - | Slc7a6 | -
Y+LAT2 Utilized transport | Sodium [extracellular space] + L-Serine [cytosol] + L-Proline [extracellular space] → Sodium [cytosol] + L-Serine [extracellular space] + L-Proline [cytosol] | several | - | Slc7a6 | -
Y+LAT2 Utilized transport | Sodium [extracellular space] + L-Proline [cytosol] + L-Tryptophan [extracellular space] → Sodium [cytosol] + L-Tryptophan [cytosol] + L-Proline [extracellular space] | several | - | Slc7a6 | -
Y+LAT2 Utilized transport | Sodium [extracellular space] + L-Tryptophan [cytosol] + L-Proline [extracellular space] → Sodium [cytosol] + L-Proline [cytosol] + L-Tryptophan [extracellular space] | several | - | Slc7a6 | -
Y+LAT2 Utilized transport | Sodium [extracellular space] + L-Proline [cytosol] + L-Tyrosine [extracellular space] → Sodium [cytosol] + L-Tyrosine [cytosol] + L-Proline [extracellular space] | several | - | Slc7a6 | -
Y+LAT2 Utilized transport | Sodium [extracellular space] + L-Tyrosine [cytosol] + L-Proline [extracellular space] → Sodium [cytosol] + L-Proline [cytosol] + L-Tyrosine [extracellular space] | several | - | Slc7a6 | -
Y+LAT2 Utilized transport | Sodium [extracellular space] + L-Proline [cytosol] + L-Valine [extracellular space] → Sodium [cytosol] + L-Proline [extracellular space] + L-Valine [cytosol] | several | - | Slc7a6 | -
Y+LAT2 Utilized transport | Sodium [extracellular space] + L-Proline [extracellular space] + L-Valine [cytosol] → Sodium [cytosol] + L-Proline [cytosol] + L-Valine [extracellular space] | several | - | Slc7a6 | -
Y+LAT2 Utilized transport | Sodium [extracellular space] + L-Threonine [extracellular space] + L-Proline [cytosol] → Sodium [cytosol] + L-Threonine [cytosol] + L-Proline [extracellular space] | several | - | Slc7a6 | -
Y+LAT2 Utilized transport | Sodium [extracellular space] + L-Threonine [cytosol] + L-Proline [extracellular space] → Sodium [cytosol] + L-Threonine [extracellular space] + L-Proline [cytosol] | several | - | Slc7a6 | -
Amino Acid-Polyamine-Organocation (APC) TCDB:2.A.3.8.15 | L-Lysine [extracellular space] + L-Proline [cytosol] → L-Lysine [cytosol] + L-Proline [extracellular space] | several | - | Slc7a9 | -
Y+LAT2 Utilized transport | Sodium [extracellular space] + L-Lysine [cytosol] + L-Proline [extracellular space] → Sodium [cytosol] + L-Lysine [extracellular space] + L-Proline [cytosol] | several | - | Slc7a6 | -
Amino Acid-Polyamine-Organocation (APC) TCDB:2.A.3.8.15 | L-Lysine [extracellular space] + L-Phenylalanine [cytosol] → L-Lysine [cytosol] + L-Phenylalanine [extracellular space] | several | - | Slc7a9 | -
Y+LAT2 Utilized transport | Sodium [extracellular space] + L-Lysine [cytosol] + L-Valine [extracellular space] → Sodium [cytosol] + L-Lysine [extracellular space] + L-Valine [cytosol] | several | - | Slc7a6 | -
Amino Acid-Polyamine-Organocation (APC) TCDB:2.A.3.8.15 | L-Lysine [extracellular space] + L-Tyrosine [cytosol] → L-Lysine [cytosol] + L-Tyrosine [extracellular space] | several | - | Slc7a9 | -
Y+LAT2 Utilized transport | Sodium [extracellular space] + L-Threonine [extracellular space] + L-Lysine [cytosol] → Sodium [cytosol] + L-Threonine [cytosol] + L-Lysine [extracellular space] | several | - | Slc7a6 | -
Amino Acid-Polyamine-Organocation (APC) TCDB:2.A.3.8.15 | L-Lysine [extracellular space] + L-Valine [cytosol] → L-Lysine [cytosol] + L-Valine [extracellular space] | several | - | Slc7a9 | -
L-valine transport in via sodium symport | Sodium [extracellular space] + L-Valine [extracellular space] → Sodium [cytosol] + L-Valine [cytosol] | several | - | Slc6a14 or (Slc6a19 and Cltrn) or (Slc6a19 and Ace2) | -
L-valine transport via diffusion (extracellular to cytosol) | L-Valine [extracellular space] ⇌ L-Valine [cytosol] | several | - | Slc43a1 or Slc43a2 | -
Amino Acid-Polyamine-Organocation (APC) TCDB:2.A.3.8.1 | L-Tryptophan [extracellular space] + L-Valine [cytosol] ⇌ L-Tryptophan [cytosol] + L-Valine [extracellular space] | several | - | Slc7a5 | -
Amino Acid-Polyamine-Organocation (APC) TCDB:2.A.3.8.1 | L-Tyrosine [cytosol] + L-Tryptophan [extracellular space] ⇌ L-Tryptophan [cytosol] + L-Tyrosine [extracellular space] | several | - | Slc7a5 | -
Y+LAT2 Utilized transport | Sodium [extracellular space] + L-Tryptophan [cytosol] + L-Tyrosine [extracellular space] → Sodium [cytosol] + L-Tyrosine [cytosol] + L-Tryptophan [extracellular space] | several | - | Slc7a6 | -
L-tryptophan transport in via sodium symport | Sodium [extracellular space] + L-Tryptophan [extracellular space] → Sodium [cytosol] + L-Tryptophan [cytosol] | several | - | Slc6a14 or (Slc6a19 and Cltrn) or (Slc6a19 and Ace2) | -
Y+LAT2 Utilized transport | Sodium [extracellular space] + L-Tryptophan [cytosol] + L-Valine [extracellular space] → Sodium [cytosol] + L-Tryptophan [extracellular space] + L-Valine [cytosol] | several | - | Slc7a6 | -
Y+LAT2 Utilized transport | Sodium [extracellular space] + L-Tyrosine [cytosol] + L-Tryptophan [extracellular space] → Sodium [cytosol] + L-Tryptophan [cytosol] + L-Tyrosine [extracellular space] | several | - | Slc7a6 | -
Y+LAT2 Utilized transport | Sodium [extracellular space] + L-Threonine [extracellular space] + L-Tryptophan [cytosol] → Sodium [cytosol] + L-Threonine [cytosol] + L-Tryptophan [extracellular space] | several | - | Slc7a6 | -
Amino Acid-Polyamine-Organocation (APC) TCDB:2.A.3.8.1 | L-Threonine [cytosol] + L-Valine [extracellular space] ⇌ L-Threonine [extracellular space] + L-Valine [cytosol] | several | - | Slc7a5 | -
Y+LAT2 Utilized transport | Sodium [extracellular space] + L-Threonine [extracellular space] + L-Phenylalanine [cytosol] → Sodium [cytosol] + L-Threonine [cytosol] + L-Phenylalanine [extracellular space] | several | - | Slc7a6 | -
Transport of L-Phenylalanine into the intestinal cells by ATB0 transporter | 2 Sodium [extracellular space] + Chloride [extracellular space] + L-Phenylalanine [extracellular space] → 2 Sodium [cytosol] + Chloride [cytosol] + L-Phenylalanine [cytosol] | several | - | Slc6a14 | -
Transport of Methyl-Histidine by System L Transport (Lat2) | L-Phenylalanine [cytosol] + 3-Methylhistidine [extracellular space] ⇌ L-Phenylalanine [extracellular space] + 3-Methylhistidine [cytosol] | several | - | - | -
Transport of Methyl-Histidine by System N Transport | Sodium [cytosol] + 3-Methylhistidine [cytosol] ⇌ Sodium [extracellular space] + 3-Methylhistidine [extracellular space] | several | - | - | -
Transport of Methyl-Histidine by System L Transport (Lat1) | L-Leucine [cytosol] + 3-Methylhistidine [extracellular space] ⇌ L-Leucine [extracellular space] + 3-Methylhistidine [cytosol] | several | - | - | -
Leucine Transport by B0At3 | Sodium [extracellular space] + Chloride [extracellular space] + L-Leucine [extracellular space] → Sodium [cytosol] + Chloride [cytosol] + L-Leucine [cytosol] | several | - | Slc6a18 and Cltrn | -
Hydrolysis of Leucylleucine in the small intestine for cellular uptake | H2O + Leucylleucine ⇌ 2 L-Leucine | cytosol | 3.4.13 | Lap3 | -
Transport of L-Ornithine into the cell in exchange for L-Leucine by b0,+AT transporter at the apical surfaces of the membranes of small intestine and renal cells. | L-Leucine [cytosol] + Ornithine [extracellular space] → Ornithine [cytosol] + L-Leucine [extracellular space] | several | - | Slc7a9 and Slc3a1 | -
Transport of 3-O-Methyldopa | L-Leucine [cytosol] + 3-O-Methyldopa [extracellular space] ⇌ L-Leucine [extracellular space] + 3-O-Methyldopa [cytosol] | several | - | - | -
Phenylalanine Transport by B0At3 | Sodium [extracellular space] + Chloride [extracellular space] + L-Phenylalanine [extracellular space] → Sodium [cytosol] + Chloride [cytosol] + L-Phenylalanine [cytosol] | several | - | Slc6a18 and Cltrn | -
Y+LAT2 Utilized transport | Sodium [extracellular space] + L-Threonine [cytosol] + L-Tryptophan [extracellular space] → Sodium [cytosol] + L-Threonine [extracellular space] + L-Tryptophan [cytosol] | several | - | Slc7a6 | -
Y+LAT2 Utilized transport | Sodium [extracellular space] + L-Threonine [extracellular space] + L-Tyrosine [cytosol] → Sodium [cytosol] + L-Threonine [cytosol] + L-Tyrosine [extracellular space] | several | - | Slc7a6 | -
Y+LAT2 Utilized transport | Sodium [extracellular space] + L-Threonine [cytosol] + L-Tyrosine [extracellular space] → Sodium [cytosol] + L-Threonine [extracellular space] + L-Tyrosine [cytosol] | several | - | Slc7a6 | -
Y+LAT2 Utilized transport | Sodium [extracellular space] + L-Threonine [extracellular space] + L-Valine [cytosol] → Sodium [cytosol] + L-Threonine [cytosol] + L-Valine [extracellular space] | several | - | Slc7a6 | -
Y+LAT2 Utilized transport | Sodium [extracellular space] + L-Threonine [cytosol] + L-Valine [extracellular space] → Sodium [cytosol] + L-Threonine [extracellular space] + L-Valine [cytosol] | several | - | Slc7a6 | -
Major Facilitator(MFS) TCDB:2.A.1.44.1 | L-Threonine [extracellular space] ⇌ L-Threonine [cytosol] | several | - | Slc43a1 | -
Amino Acid-Polyamine-Organocation (APC) TCDB:2.A.3.8.15 | L-Threonine [cytosol] + L-Lysine [extracellular space] → L-Threonine [extracellular space] + L-Lysine [cytosol] | several | - | Slc7a9 | -
Transport of L-Threonine into the intestinal cells by ATB0 transporter | 2 Sodium [extracellular space] + L-Threonine [extracellular space] + Chloride [extracellular space] → 2 Sodium [cytosol] + L-Threonine [cytosol] + Chloride [cytosol] | several | - | Slc6a14 | -
Amino Acid-Polyamine-Organocation (APC) TCDB:2.A.3.8.1 | L-Tyrosine [extracellular space] + L-Valine [cytosol] ⇌ L-Tyrosine [cytosol] + L-Valine [extracellular space] | several | - | Slc7a5 | -
L-tyrosine transport | L-Tyrosine [extracellular space] ⇌ L-Tyrosine [cytosol] | several | - | Slc16a10 | -
Y+LAT2 Utilized transport | Sodium [extracellular space] + L-Serine [extracellular space] + L-Tyrosine [cytosol] → Sodium [cytosol] + L-Serine [cytosol] + L-Tyrosine [extracellular space] | several | - | Slc7a6 | -
Y+LAT2 Utilized transport | Sodium [extracellular space] + L-Serine [cytosol] + L-Tyrosine [extracellular space] → Sodium [cytosol] + L-Serine [extracellular space] + L-Tyrosine [cytosol] | several | - | Slc7a6 | -
Y+LAT2 Utilized transport | Sodium [extracellular space] + L-Serine [extracellular space] + L-Valine [cytosol] → Sodium [cytosol] + L-Serine [cytosol] + L-Valine [extracellular space] | several | - | Slc7a6 | -
Y+LAT2 Utilized transport | Sodium [extracellular space] + L-Serine [cytosol] + L-Valine [extracellular space] → Sodium [cytosol] + L-Serine [extracellular space] + L-Valine [cytosol] | several | - | Slc7a6 | -
L serine reversible transport via proton symport | H+ [extracellular space] + L-Serine [extracellular space] → H+ [cytosol] + L-Serine [cytosol] | several | - | Slc36a1 | -
Major Facilitator(MFS) TCDB:2.A.1.44.1 | L-Serine [extracellular space] ⇌ L-Serine [cytosol] | several | - | Slc43a1 | -
Transport of L-Serine into the intestinal cells by ATB0 transporter | 2 Sodium [extracellular space] + L-Serine [extracellular space] + Chloride [extracellular space] → 2 Sodium [cytosol] + L-Serine [cytosol] + Chloride [cytosol] | several | - | Slc6a14 | -
Serine Transport by B0At3 | Sodium [extracellular space] + L-Serine [extracellular space] + Chloride [extracellular space] → Sodium [cytosol] + L-Serine [cytosol] + Chloride [cytosol] | several | - | Slc6a18 and Cltrn | -
Y+LAT2 Utilized transport | Sodium [extracellular space] + L-Tryptophan [extracellular space] + L-Valine [cytosol] → Sodium [cytosol] + L-Tryptophan [cytosol] + L-Valine [extracellular space] | several | - | Slc7a6 | -
Transport of 3-Hydroxy-L-Kynurenine | L-Tryptophan [cytosol] + 3-Hydroxy-L-Kynurenine [extracellular space] ⇌ 3-Hydroxy-L-Kynurenine [cytosol] + L-Tryptophan [extracellular space] | several | - | Slc7a5 | -
Transport of L-Tryptophan into the intestinal cells by ATB0 transporter | 2 Sodium [extracellular space] + Chloride [extracellular space] + L-Tryptophan [extracellular space] → 2 Sodium [cytosol] + Chloride [cytosol] + L-Tryptophan [cytosol] | several | - | Slc6a14 | -
L-tryptophan transport | L-Tryptophan [extracellular space] ⇌ L-Tryptophan [cytosol] | several | - | Slc36a4 or Slc16a10 | -
Tyrptophan Transport by B0At3 | Sodium [extracellular space] + Chloride [extracellular space] + L-Tryptophan [extracellular space] → Sodium [cytosol] + Chloride [cytosol] + L-Tryptophan [cytosol] | several | - | Slc6a18 and Cltrn | -
Y+LAT2 Utilized transport | Sodium [extracellular space] + L-Tyrosine [cytosol] + L-Valine [extracellular space] → Sodium [cytosol] + L-Tyrosine [extracellular space] + L-Valine [cytosol] | several | - | Slc7a6 | -
L-tyrosine transport in via sodium symport | Sodium [extracellular space] + L-Tyrosine [extracellular space] → Sodium [cytosol] + L-Tyrosine [cytosol] | several | - | Slc6a14 or (Slc6a19 and Cltrn) or (Slc6a19 and Ace2) | -
Y+LAT2 Utilized transport | Sodium [extracellular space] + L-Tyrosine [extracellular space] + L-Valine [cytosol] → Sodium [cytosol] + L-Tyrosine [cytosol] + L-Valine [extracellular space] | several | - | Slc7a6 | -
Transport of L-Valine into the intestinal cells by ATB0 transporter | 2 Sodium [extracellular space] + Chloride [extracellular space] + L-Valine [extracellular space] → 2 Sodium [cytosol] + Chloride [cytosol] + L-Valine [cytosol] | several | - | Slc6a14 | -
Valine Transport by B0At3 | Sodium [extracellular space] + Chloride [extracellular space] + L-Valine [extracellular space] → Sodium [cytosol] + Chloride [cytosol] + L-Valine [cytosol] | several | - | Slc6a18 and Cltrn | -
Transport of L-Tyrosine into the intestinal cells by ATB0 transporter | 2 Sodium [extracellular space] + Chloride [extracellular space] + L-Tyrosine [extracellular space] → 2 Sodium [cytosol] + Chloride [cytosol] + L-Tyrosine [cytosol] | several | - | Slc6a14 | -
Tyrosine Transport by B0At3 | Sodium [extracellular space] + Chloride [extracellular space] + L-Tyrosine [extracellular space] → Sodium [cytosol] + Chloride [cytosol] + L-Tyrosine [cytosol] | several | - | Slc6a18 and Cltrn | -
Transport of L-Lysine into the intestinal cells by ATB0 transporter | 2 Sodium [extracellular space] + L-Lysine [extracellular space] + Chloride [extracellular space] → 2 Sodium [cytosol] + L-Lysine [cytosol] + Chloride [cytosol] | several | - | Slc6a14 | -
PROt4 LPAREN 2 RPAREN r | 2 Sodium [extracellular space] + L-Proline [extracellular space] ⇌ 2 Sodium [cytosol] + L-Proline [cytosol] | several | - | Slc6a7 | -
Aspartate intake by system ASCT-1 transporter | Sodium [extracellular space] + L-Aspartate [extracellular space] + L-Proline [cytosol] → Sodium [cytosol] + L-Aspartate [cytosol] + L-Proline [extracellular space] | several | - | Slc1a4 | -
Diffusion of aspartate into blood | L-Aspartate [cytosol] → L-Aspartate [extracellular space] | several | - | - | -
L-aspartate transport via Na, H symport and K antiport | H+ [extracellular space] + 3 Sodium [extracellular space] + Potassium [cytosol] + L-Aspartate [extracellular space] → H+ [cytosol] + 3 Sodium [cytosol] + L-Aspartate [cytosol] + Potassium [extracellular space] | several | - | Slc1a6 or Slc1a1 or Slc1a3 or Slc1a2 or Slc1a7 | -
H+/K+ gastric/non-gastric P-ATPase and ABC ATPase | H2O [cytosol] + ATP [cytosol] + Potassium [extracellular space] → ADP [cytosol] + Orthophosphate [cytosol] + H+ [extracellular space] + Potassium [cytosol] | several | 3.6.3.10, 3.6.3.12 | Atp4a and Atp4b | -
D-aspartate transport via Na, H symport and K antiport | H+ [extracellular space] + 3 Sodium [extracellular space] + D-Aspartate [extracellular space] + Potassium [cytosol] → H+ [cytosol] + 3 Sodium [cytosol] + D-Aspartate [cytosol] + Potassium [extracellular space] | several | - | Slc1a6 or Slc1a1 or Slc1a3 or Slc1a2 or Slc1a7 | -
D-aspartate transport, extracellular | D-Aspartate [cytosol] ⇌ D-Aspartate [extracellular space] | several | - | - | -
Na+/K+ Exchanging ATPase | H2O [cytosol] + ATP [cytosol] + Sodium [cytosol] + Potassium [extracellular space] → ADP [cytosol] + H+ [cytosol] + Orthophosphate [cytosol] + Sodium [extracellular space] + Potassium [cytosol] | several | 3.6.3.9 | (Atp1b1 and Atp1a3) or (Atp1a2 and Atp1b4) or (Atp1b3 and Atp1a1) or (Atp1b1 and Atp1a4) or (Atp1b2 and Atp1a3) or (Atp1b2 and Atp1a1) or (Atp1b2 and Atp1a2) or (Atp1b1 and Atp1a1) or (Atp1b4 and Atp1a1) or (Atp1a4 and Atp1b4) or (Atp1b1 and Atp1a2) | -
Glutamate transport via Na, H symport and K antiport | H+ [extracellular space] + 3 Sodium [extracellular space] + Potassium [cytosol] + L-Glutamate [extracellular space] → H+ [cytosol] + 3 Sodium [cytosol] + L-Glutamate [cytosol] + Potassium [extracellular space] | several | - | Slc1a6 or Slc1a1 or Slc1a3 or Slc1a2 or Slc1a7 | -
L-cystine/L-glutamate exchanger | L-Glutamate [cytosol] + L-Cystine [extracellular space] → L-Cystine [cytosol] + L-Glutamate [extracellular space] | several | - | Slc7a11 and Slc3a2 | -
Na+/glutamate symport | Sodium [extracellular space] + L-Glutamate [extracellular space] → Sodium [cytosol] + L-Glutamate [cytosol] | several | - | Slc38a3 | -
L-glutamate secretion via secretory vesicle (ATP driven) | H2O [cytosol] + ATP [cytosol] + L-Glutamate [cytosol] → ADP [cytosol] + H+ [cytosol] + Orthophosphate [cytosol] + L-Glutamate [extracellular space] | several | 3.6.3.21 | Slc17a6 or Slc17a8 or Slc17a7 | -
Glutamate intake by system ASCT-1 transporter | Sodium [extracellular space] + L-Glutamate [extracellular space] + L-Proline [cytosol] → Sodium [cytosol] + L-Glutamate [cytosol] + L-Proline [extracellular space] | several | - | Slc1a4 | -
Orotate-Glutamate Antiport | L-Glutamate [cytosol] + Orotate [extracellular space] ⇌ L-Glutamate [extracellular space] + Orotate [cytosol] | several | - | Slc22a7 | -
Glutamate Transport by B0At3 | Sodium [extracellular space] + Chloride [extracellular space] + L-Glutamate [extracellular space] → Sodium [cytosol] + L-Glutamate [cytosol] + Chloride [cytosol] | several | - | Slc6a18 and Cltrn | -
Postulated transport reaction | Orotate [extracellular space] ⇌ Orotate [cytosol] | several | - | - | -
Transport of L-Proline by the apical IMINO amino acid transporters in kidney and intestine | 2 Sodium [extracellular space] + Chloride [extracellular space] + L-Proline [extracellular space] → 2 Sodium [cytosol] + Chloride [cytosol] + L-Proline [cytosol] | several | - | Slc6a20a and Cltrn | -
Transport of Proline via Pat4 | L-Proline [extracellular space] ⇌ L-Proline [cytosol] | several | - | Slc36a4 | -
Proline oxidase  L proline  NAD | NAD+ + L-Proline → 2 H+ + NADH + 1-Pyrroline-5-Carboxylate | cytosol | 1.5.1.2, 1.5.99.8 | Prodh2 | -
L proline reversible transport via proton symport | H+ [extracellular space] + L-Proline [extracellular space] ⇌ H+ [cytosol] + L-Proline [cytosol] | several | - | Slc36a2 or Slc36a1 | -
HMR 9617 | Sodium [extracellular space] + Chloride [extracellular space] + L-Proline [extracellular space] → Sodium [cytosol] + Chloride [cytosol] + L-Proline [cytosol] | several | - | Slc6a7 | -
Na+/Ca2+-K+ exchange | 4 Sodium [cytosol] + Potassium [extracellular space] + Calcium [extracellular space] ⇌ 4 Sodium [extracellular space] + Potassium [cytosol] + Calcium [cytosol] | several | - | Slc24a4 or Slc24a3 or Slc24a1 or Slc24a2 | -
Ca ATPase | H2O [cytosol] + ATP [cytosol] + Calcium [cytosol] → ADP [cytosol] + Orthophosphate [cytosol] + H+ [extracellular space] + Calcium [extracellular space] | several | - | Atp2b3 or Atp2b2 or Atp2b1 or Atp2b4 | -
Calcium / sodium antiporter (1:3), reversible | 3 Sodium [extracellular space] + Calcium [cytosol] ⇌ 3 Sodium [cytosol] + Calcium [extracellular space] | several | - | Slc8a3 or Slc8a1 or Slc8a2 | -
Na+/Ca2+-NH4+ exchange | 4 Sodium [cytosol] + Ammonium [extracellular space] + Calcium [extracellular space] ⇌ Ammonium [cytosol] + 4 Sodium [extracellular space] + Calcium [cytosol] | several | - | Slc24a1 or Slc24a2 | -
Transport of Homocarnosine | H+ [extracellular space] + Calcium [cytosol] + Homocarnosine [cytosol] ⇌ H+ [cytosol] + Calcium [extracellular space] + Homocarnosine [extracellular space] | several | - | - | -
Calcium (Ca+2) transport via diffusion (extracellular to periplasm) | Calcium [extracellular space] ⇌ Calcium [cytosol] | several | 3.6.3.8 | - | -
SRTNt6 LPAREN 2 RPAREN r | 2 Sodium [extracellular space] + 2 Potassium [cytosol] + Serotonin [extracellular space] ⇌ 2 Sodium [cytosol] + Serotonin [cytosol] + 2 Potassium [extracellular space] | several | - | Slc6a4 | -
Potassium transport out via proton antiport | H+ [extracellular space] + Potassium [cytosol] ⇌ H+ [cytosol] + Potassium [extracellular space] | several | - | - | -
Serotonin uniport | Serotonin [extracellular space] ⇌ Serotonin [cytosol] | several | - | Slc22a1 or Slc22a2 | -
Serotonin Transport by Ent4 | H+ [extracellular space] + Serotonin [extracellular space] ⇌ H+ [cytosol] + Serotonin [cytosol] | several | - | Slc29a4 | -
Potassium transport via uniport (facilitated diffusion) | Potassium [cytosol] → Potassium [extracellular space] | several | - | (Kcnj8 and Abcc8) or (Kcnj8 and Abcc9) or (Kcnj11 and Abcc8) or (Kcnj11 and Abcc9) | -
Major Facilitator(MFS) TCDB:2.A.18.6.3 | Sodium [extracellular space] + L-Aspartate [extracellular space] → Sodium [cytosol] + L-Aspartate [cytosol] | several | - | Slc38a3 | -
Transport of L-Methionine into the intestinal cells by ATB0 transporter | 2 Sodium [extracellular space] + Chloride [extracellular space] + L-Methionine [extracellular space] → 2 Sodium [cytosol] + L-Methionine [cytosol] + Chloride [cytosol] | several | - | Slc6a14 | -
Methionine Transport by B0At3 | Sodium [extracellular space] + Chloride [extracellular space] + L-Methionine [extracellular space] → Sodium [cytosol] + L-Methionine [cytosol] + Chloride [cytosol] | several | - | Slc6a18 and Cltrn | -
Major Facilitator(MFS) TCDB:2.A.1.44.1 | L-Homoserine [extracellular space] ⇌ L-Homoserine [cytosol] | several | - | Slc43a1 | -
Glycine Transport by B0At3 | Sodium [extracellular space] + Glycine [extracellular space] + Chloride [extracellular space] → Sodium [cytosol] + Glycine [cytosol] + Chloride [cytosol] | several | - | Slc6a18 and Cltrn | -
Transport of L-Glutamine into the intestinal cells by ATB0 transporter | 2 Sodium [extracellular space] + L-Glutamine [extracellular space] + Chloride [extracellular space] → 2 Sodium [cytosol] + L-Glutamine [cytosol] + Chloride [cytosol] | several | - | Slc6a14 | -
Glutamine Transport by B0At3 | Sodium [extracellular space] + L-Glutamine [extracellular space] + Chloride [extracellular space] → Sodium [cytosol] + L-Glutamine [cytosol] + Chloride [cytosol] | several | - | Slc6a18 and Cltrn | -
L-glutamine reversible transport via sodium symport | Sodium [extracellular space] + L-Glutamine [extracellular space] → Sodium [cytosol] + L-Glutamine [cytosol] | several | - | Slc38a1 or Slc6a14 or Slc38a2 or Slc38a4 or (Slc6a19 and Cltrn) or (Slc6a19 and Ace2) | -
Transport of L-Cysteine into the intestinal cells by ATB0 transporter | 2 Sodium [extracellular space] + L-Cysteine [extracellular space] + Chloride [extracellular space] → 2 Sodium [cytosol] + L-Cysteine [cytosol] + Chloride [cytosol] | several | - | Slc6a14 | -
Cysteine Transport by B0At3 | Sodium [extracellular space] + L-Cysteine [extracellular space] + Chloride [extracellular space] → Sodium [cytosol] + L-Cysteine [cytosol] + Chloride [cytosol] | several | - | Slc6a18 and Cltrn | -
Transport of L-Asparagine into the intestinal cells by ATB0 transporter | 2 Sodium [extracellular space] + L-Asparagine [extracellular space] + Chloride [extracellular space] → 2 Sodium [cytosol] + L-Asparagine [cytosol] + Chloride [cytosol] | several | - | Slc6a14 | -
Asparagine Transport by B0At3 | Sodium [extracellular space] + L-Asparagine [extracellular space] + Chloride [extracellular space] → Sodium [cytosol] + L-Asparagine [cytosol] + Chloride [cytosol] | several | - | Slc6a18 and Cltrn | -
Transport of L-Alanine into the intestinal cells by ATB0 transporter | 2 Sodium [extracellular space] + L-Alanine [extracellular space] + Chloride [extracellular space] → 2 Sodium [cytosol] + L-Alanine [cytosol] + Chloride [cytosol] | several | - | Slc6a14 | -
Alanine Transport by B0At3 | Sodium [extracellular space] + L-Alanine [extracellular space] + Chloride [extracellular space] → Sodium [cytosol] + L-Alanine [cytosol] + Chloride [cytosol] | several | - | Slc6a18 and Cltrn | -

Subsystem: Transport, extracellular